# beta-Alanine metabolism - Helicobacter pylori 51
KEGG pathway hpd00410
Organism: Helicobacter pylori 51 (Prokaryotes > Bacteria > Campylobacterota > Helicobacter)
Derived from the reference map by orthology, which does not show that the pathway is active here.
Class: Metabolism > Metabolism of other amino acids

Reactions:
beta-Alanine => Pantothenate. ATP + (R)-Pantoate + beta-Alanine <=> AMP + Diphosphate + Pantothenate (R02473, EC 6.3.2.1). Catalysed by pantoate--beta-alanine ligase: panC (KHP_0006).
L-Aspartate => beta-Alanine. L-Aspartate <=> beta-Alanine + CO2 (R00489, EC 4.1.1.11). Catalysed by aspartate 1-decarboxylase: panD (KHP_1247).
